Glyoxylate Metabolism in an organism or community that the file does not name
Subsystem of GapfilledCSC031 (pnnl-predictive-phenomics/concerto), a genome-scale metabolic model of an organism or community that the file does not name. It holds 3 reactions and 2 genes.
The model file names no subsystems; reactions are grouped by the subsystem or pathway that their identifiers have in BiGG, VMH, KEGG or MetaCyc, so a group may be only a fragment of its pathway.

1. Glycerate kinase (GLYCK), EC 2.7.1.31
   ATP + (R)-Glycerate => 3-Phospho-D-glycerate + ADP + H+  (cytosol)
   Genes: LFNDFJ_17730

2. Glycolate dehydrogenase (NAD) (GLYCLTDx), EC 1.1.1.26, 1.1.1.29, 1.1.1.79
   Glyoxylate + H+ + NADH => Glycolate + NAD+  (cytosol)
   Genes: LFNDFJ_00690

3. Glycolate dehydrogenase (NADP) (GLYCLTDy), EC 1.1.1.79
   Glyoxylate + H+ + NADPH => Glycolate + NADP+  (cytosol)
   Genes: LFNDFJ_00690

Genes: LFNDFJ_17730, LFNDFJ_00690